Amino sugar and nucleotide sugar metabolism in Actinomyces oris
Subsystem of 544580.0 (lanl/friendlyNets), a genome-scale metabolic model of Actinomyces oris. It holds 13 reactions and 10 genes.
The model file names no subsystems; reactions are grouped by the subsystem or pathway that their identifiers have in BiGG, VMH, KEGG or MetaCyc, so a group may be only a fragment of its pathway.

- N-Acetyl-D-glucosamine 6-phosphate ⇌ N-Acetylmannosamine 6-phosphate in the cytosol. N-Acetyl-D-glucosamine 6-phosphate 2-epimerase (EC 5.1.3.9), encoded by WP_060956495.1.
- NADP + UDP-MurNAc ⇌ UDP-N-acetylglucosamine enolpyruvate + NADPH + H+ in the cytosol. UDP-N-acetylmuramate:NADP+ oxidoreductase (EC 1.1.1.158, 1.3.1.98), encoded by WP_060956681.1.
- D-Glucosamine1-phosphate + Acetyl-CoA → N-Acetyl-D-glucosamine1-phosphate + CoA + H+ in the cytosol. Acetyl-CoA:D-glucosamine-1-phosphate N-acetyltransferase (EC 2.3.1.157), encoded by WP_150116259.1 and WP_150116259.1.
- UTP + N-Acetyl-D-glucosamine1-phosphate → PPi + UDP-N-acetylglucosamine in the cytosol. UTP:N-acetyl-alpha-D-glucosamine-1-phosphate uridylyltransferase (EC 2.7.7.23), encoded by WP_150116259.1 and WP_150116259.1.
- H2O + UDP-N-acetylglucosamine → N-Acetyl-D-mannosamine + UDP in the cytosol. UDP-N-acetyl-D-glucosamine 2-epimerase (EC 3.2.1.183, 5.1.3.14), encoded by WP_272481399.1.
- ATP + N-Acetyl-D-mannosamine → N-Acetylmannosamine 6-phosphate + ADP + H+ in the cytosol. ATP:N-acyl-D-mannosamine 6-phosphotransferase (EC 2.7.1.60), encoded by WP_060956496.1.
- N-Acetyl-D-glucosamine ⇌ N-Acetyl-D-mannosamine in the cytosol. N-acetyl-D-glucosamine 2-epimerase (EC 2.7.1.59, 5.1.3.8), encoded by WP_060957023.1.
- UDP-N-acetylglucosamine ⇌ UDP-N-acetyl-D-mannosamine in the cytosol. UDP-N-acetyl-D-glucosamine 2-epimerase (EC 5.1.3.14), encoded by WP_272481399.1.
- UDP-N-acetyl-D-mannosamine + H2O + 2 NAD ⇌ UDP-N-acetyl-D-mannosaminouronate + 2 NADH + 3 H+ in the cytosol. UDP-N-acetyl-D-mannosamine:NAD+ 1-oxidoreductase (EC 1.1.1.-, 1.1.1.336), encoded by WP_010614797.1.
- UDP-N-acetylglucosamine + Phosphoenolpyruvate → Phosphate + UDP-N-acetylglucosamine enolpyruvate in the cytosol. Phosphoenolpyruvate:UDP-N-acetyl-D-glucosamine 1-carboxyvinyl-transferase (EC 2.5.1.7), encoded by WP_060958084.1.
- UDP-N-acetylglucosamine → UDP-N-acetyl-D-galactosamine in the cytosol. UDP-N-acetyl-D-glucosamine 4-epimerase (EC 5.1.3.2, 5.1.3.7), no gene assigned.
- D-Glucosamine1-phosphate ⇌ D-Glucosamine phosphate in the cytosol. D-Glucosamine 1-phosphate 1,6-phosphomutase (EC 5.4.2.10), encoded by WP_060956653.1.
- H2O + D-Glucosamine phosphate → NH3 + D-fructose-6-phosphate in the cytosol. D-glucosamine-6-phosphate aminohydrolase (ketol isomerizing) (EC 3.5.99.6), encoded by WP_060956492.1.

Genes: WP_272481399.1, WP_010614797.1, WP_060956496.1, WP_060956492.1, WP_060956495.1, WP_060956681.1, WP_060958084.1, WP_150116259.1, WP_060957023.1, WP_060956653.1